One subsystem of 888817.3 (emmamglass/ProbioticsAndWomensHealth), a genome-scale metabolic model of Streptococcus sanguinis SK405: 7 reactions and 8 genes.
The model file names no subsystems; reactions are grouped by the subsystem or pathway that their identifiers have in BiGG, VMH, KEGG or MetaCyc, so a group may be only a fragment of its pathway.
Identifiers like ssa:SSA_1959 are KEGG genes, often of other species, which seem to stand in for this genome's matching genes.

1. Undecaprenyl-diphosphate phosphohydrolase, EC 3.6.1.27
   Bactoprenyl diphosphate + H2O -> Undecaprenylphosphate + Phosphate + 2 H+  (cytosol)
   Genes: ssa:SSA_1959 or ssa:SSA_1772

2. Udpmurac(Oyl-L-Ala-D-Gamma-Glu-L-Lys-D-Ala-D-Ala):Undecaprenyl-Phosphate Phospho-N-Acetylmuramoyl-Pentapeptide-Transferase, EC 2.7.8.13
   UDPMurAc(oyl-L-Ala-D-gamma-Glu-L-Lys-D-Ala-D-Ala) + Undecaprenylphosphate <-> MurAc(oyl-L-Ala-D-gamma-Glu-L-Lys-D-Ala-D-Ala)-diphospho- undecaprenol + UMP  (cytosol)
   Genes: ssa:SSA_1870

3. Udp-N-Acetylmuramoyl-L-Alanyl-Gamma-D-Glutamyl-Meso-2,6-Diaminopimeloyl-D-Alanyl-D-Alanine:Undecaprenyl-Phosphate Phospho-N-Acetylmuramoyl-Pentapeptide-Transferase, EC 2.7.8.13
   Undecaprenylphosphate + UDP-N-acetylmuramoyl-L-alanyl-D-glutamyl-6-carboxy-L-lysyl-D-alanyl- D-alanine <-> Undecaprenyl-diphospho-N-acetylmuramoyl-L-alanyl-D-glutamyl-meso-2-6-diaminopimeloyl-D-alanyl-D-alanine + UMP  (cytosol)
   Genes: ssa:SSA_1870

4. Udp-N-Acetyl-D-Glucosamine:Undecaprenyl-Diphospho-N-Acetylmuramoyl-L-Alanyl-Gamma-D-Glutamyl-Meso-2,6-Diaminopimeloyl-D-Alanyl-D-Alanine 4-Beta-N-Acetylglucosaminlytransferase, EC 2.4.1.227
   Undecaprenyl-diphospho-N-acetylmuramoyl-L-alanyl-D-glutamyl-meso-2-6-diaminopimeloyl-D-alanyl-D-alanine + UDP-N-acetylglucosamine <-> Undecaprenyl-diphospho-N-acetylmuramoyl--N-acetylglucosamine-L-ala-D-glu-meso-2-6-diaminopimeloyl-D-ala-D-ala + UDP  (cytosol)
   Genes: ssa:SSA_0653

5. Udp-N-Acetyl-D-Glucosamine:N-Acetyl-Alpha-D-Muramyl(Oyl-L-Ala-Gamma-D-Glu-L-Lys-D-Ala-D-Ala)-Diphosphoundecaprenol 4-Beta-N-Acetylglucosaminlytransferase, EC 2.4.1.227
   UDP-N-acetylglucosamine + MurAc(oyl-L-Ala-D-gamma-Glu-L-Lys-D-Ala-D-Ala)-diphospho- undecaprenol <-> Undecaprenyl-diphospho-N-acetylmuramoyl-(N-acetylglucosamine)-L-alanyl-gamma-D-glutamyl-L-lysyl-D-alanyl-D-alanine + UDP  (cytosol)
   Genes: ssa:SSA_0653

6. Udp-N-Acetylmuramoyl-L-Alanyl-D-Glutamate:L-Lysine Gamma-Ligase (Adp-Forming), EC 6.3.2.7
   ATP + L-Lysine + UDP-N-acetylmuramoyl-L-alanyl-D-glutamate -> UDP-N-acetylmuramoyl-L-alanyl-D-glutamyl-L-lysine + ADP + Phosphate + H+  (cytosol)
   Genes: ssa:SSA_1739

7. Udp-N-Acetylmuramoyl-L-Alanyl-D-Glutamyl-L-Lysine:Alanyl-D-Alanine Ligase (Adp-Forming), EC 6.3.2.10
   UDP-N-acetylmuramoyl-L-alanyl-D-glutamyl-L-lysine + ATP + Ala-Ala <-> UDP-N-acetylmuramoyl-L-alanyl-D-glutamyl-L-lysyl-D-alanyl-D-alanine + ADP + Phosphate + H+  (cytosol)
   Genes: slac:SKTS_14590 or halk:CUU95_12670 or ssa:SSA_0692

Subsystem: Peptidoglycan biosynthesis